Reactions with no subsystem in Vesicomyosocius okutanii subsp. Calyptogena okutanii (strain HA) (part 3 of 3)
Subsystem of Path2Models BMID000000141810, a genome-scale metabolic model of Vesicomyosocius okutanii subsp. Calyptogena okutanii (strain HA). It holds 399 reactions and 209 genes.

reaction | equation | compartment | EC | gene rule | PMID
MNXR64045_i | a cis-delta5-C24:1-[acp] + a malonyl-[acp] <=> a cis-delta7-3-oxo-C26:1-[acp] + CO(2) + holo-[acyl-carrier protein] | intracellular | 2.3.1.41 | MetaCyc_GHZZ_445_MONOMER or MetaCyc_GHZZ_520_MONOMER or MetaCyc_GHZZ_899_MONOMER | -
MNXR63775_i | H2O + a stearoyl-[acp] <=> H(+) + stearate + holo-[acyl-carrier protein] | intracellular | 3.1.2.14 | - | -
MNXR64034_i | a cis-delta11-C30:1-[acp] + a malonyl-[acp] <=> a cis-delta13-3-oxo-C32:1-[acp] + CO(2) + holo-[acyl-carrier protein] | intracellular | 2.3.1.41 | MetaCyc_GHZZ_445_MONOMER or MetaCyc_GHZZ_520_MONOMER or MetaCyc_GHZZ_899_MONOMER | -
MNXR64047_i | a cis-delta13-C32:1-[acp] + a malonyl-[acp] <=> a cis-delta15-3-oxo-C34:1-[acp] + CO(2) + holo-[acyl-carrier protein] | intracellular | 2.3.1.41 | MetaCyc_GHZZ_445_MONOMER or MetaCyc_GHZZ_520_MONOMER or MetaCyc_GHZZ_899_MONOMER | -
MNXR64038_i | a cis-docos-3-enoyl-[acp] + a malonyl-[acp] <=> a cis-delta5-3-oxo-C24:1-[acp] + CO(2) + holo-[acyl-carrier protein] | intracellular | 2.3.1.41 | MetaCyc_GHZZ_445_MONOMER or MetaCyc_GHZZ_520_MONOMER or MetaCyc_GHZZ_899_MONOMER | -
MNXR47463_i | CO(2) + an acetoacetyl-[acp] + holo-[acyl-carrier protein] <=> acetyl-[acyl-carrier protein] + a malonyl-[acp] | intracellular | 2.3.1.41 | - | -
MNXR20389_i | glycine + a [glycine-cleavage complex H protein] N6-lipoyl-L-lysine <=> a [glycine-cleavage complex H protein] N6-aminomethyldihydrolipoyl-L-lysine + CO(2) | intracellular | 1.4.4.2 | - | -
MNXR63794_i | H(+) + an octanoyl-[acp] + malonyl-CoA <=> CoA + CO(2) + a 3-oxo-decanoyl-[acp] | intracellular | 2.3.1.41 | MetaCyc_GHZZ_445_MONOMER or MetaCyc_GHZZ_520_MONOMER or MetaCyc_GHZZ_899_MONOMER | -
MNXR63793_i | H(+) + a hexanoyl-[acp] + malonyl-CoA <=> CoA + CO(2) + a 3-oxo-octanoyl-[acp] | intracellular | 2.3.1.41 | MetaCyc_GHZZ_445_MONOMER or MetaCyc_GHZZ_520_MONOMER or MetaCyc_GHZZ_899_MONOMER | -
MNXR23934_i | H(+) + NADH(2-) + a trans-octadec-2-enoyl-[acp] <=> a stearoyl-[acp] + NAD(+) | intracellular | 1.3.1.9 | - | -
MNXR23949_i | H(+) + NADH(2-) + a trans hex-2-enoyl-[acp] <=> a hexanoyl-[acp] + NAD(+) | intracellular | 1.3.1.9 | - | -
MNXR23952_i | H(+) + NADH(2-) + a trans dodec-2-enoyl-[acp] <=> a dodecanoyl-[acp] + NAD(+) | intracellular | 1.3.1.9 | - | -
MNXR61936_i | 2 H(+) + NADH(2-) + sirohydrochlorin <=> H(+) + precorrin-2(7-) + NAD(+) | intracellular | 1.3.1.76 | MetaCyc_GHZZ_254_MONOMER | -
MNXR62045_i | 5 H(+) + NADH(2-) + L-glutamine residue <=> 4 H(+) + an ubiquinol + NAD(+) | intracellular | 1.6.5.3 | MetaCyc_GHZZ_229_MONOMER or MetaCyc_GHZZ_230_MONOMER or MetaCyc_GHZZ_231_MONOMER or MetaCyc_GHZZ_232_MONOMER or MetaCyc_GHZZ_233_MONOMER or MetaCyc_GHZZ_234_MONOMER or MetaCyc_GHZZ_235_MONOMER or MetaCyc_GHZZ_236_MONOMER or MetaCyc_GHZZ_237_MONOMER or MetaCyc_GHZZ_238_MONOMER or MetaCyc_GHZZ_239_MONOMER or MetaCyc_GHZZ_240_MONOMER or MetaCyc_GHZZ_241_MONOMER or MetaCyc_GHZZ_242_MONOMER | -
MNXR61449_i | 2 a reduced c-type cytochrome + L-glutamine residue <=> an ubiquinol + 2 ferricytochrome c | intracellular | 1.10.2.2 | MetaCyc_GHZZ_10_MONOMER or MetaCyc_GHZZ_11_MONOMER or MetaCyc_GHZZ_12_MONOMER | -
MNXR63940_i | nitrite + H2O + L-glutamine residue <=> an ubiquinol + nitrate | intracellular | 1.7.99.4 | MetaCyc_GHZZ_645_MONOMER or MetaCyc_GHZZ_646_MONOMER or MetaCyc_GHZZ_647_MONOMER or MetaCyc_GHZZ_648_MONOMER | -
MNXR64189_i | succinate(2-) + L-glutamine residue <=> an ubiquinol + fumarate(2-) | intracellular | 1.3.5.1 | MetaCyc_GHZZ_866_MONOMER | -
MNXR63948_i | (S)-dihydroorotate + L-glutamine residue <=> an ubiquinol + orotate | intracellular | 1.3.5.2, 1.3.99.11 | - | -
MNXR52112_i | succinate(2-) + a menaquinone <=> a menaquinol + fumarate(2-) | intracellular | 1.3.5.4 | MetaCyc_GHZZ_866_MONOMER | -
MNXR63934_i | protoporphyrinogen(2-) + 3 a menaquinone <=> 3 a menaquinol + Protoporphyrin | intracellular | 1.3.5.3 | - | -
MNXR22505_i | L-canavanine + fumarate(2-) <=> canavaninosuccinate | intracellular | 4.3.2.1 | MetaCyc_GHZZ_713_MONOMER | -
MNXR61914_i | 2 H2O + 4 ferricytochrome c <=> 4 a reduced c-type cytochrome + dioxygen | intracellular | 1.9.3.1 | MetaCyc_GHZZ_34_MONOMER or MetaCyc_GHZZ_35_MONOMER or MetaCyc_GHZZ_37_MONOMER or MetaCyc_GHZZ_40_MONOMER or MetaCyc_GHZZ_41_MONOMER or MetaCyc_GHZZ_42_MONOMER or MetaCyc_GHZZ_43_MONOMER | -
MNXR61976_i | H2O + 2 ferricytochrome c + hydroxylamine <=> 5 H(+) + nitrite + 2 a reduced c-type cytochrome | intracellular | 1.7.2.- | - | -
MNXR63084_i | a reduced c-type cytochrome + an oxidized cytochrome c554 <=> a reduced cytochrome c554 + ferricytochrome c | intracellular | - | - | -
MNXR22261_i | H(+) + 2-iminoacetate + hydrogen peroxide <=> glycine + dioxygen | intracellular | 1.4.3.19 | MetaCyc_GHZZ_597_MONOMER | -
(S)-2-Hydroxy-acid:oxygen 2-oxidoreductase | hydrogen peroxide + a 2-oxocarboxylate <=> a (2S)-2-hydroxycarboxylate + dioxygen | intracellular | 1.1.3.15 | MetaCyc_GHZZ_294_MONOMER or MetaCyc_GHZZ_296_MONOMER | -
MNXR22215_i | 2 Fe(2+) + 2 dioxygen <=> 2 Fe(3+) + 2 superoxide | intracellular | - | - | -
MNXR62621_i | H(+) + Fe(2+) + hydrogen peroxide <=> Fe(3+) + H2O + hydroxyl | intracellular | - | - | -
MNXR62372_i | H(+) + 8-oxo-dGTP <=> dGTP(3-) + hydroxyl | intracellular | - | - | -
MNXR62371_i | H(+) + 8-oxo-GTP <=> GTP + hydroxyl | intracellular | - | - | -
MNXR5103_i | H(+) + thiamine(1+) monophosphate(2-) + ADP <=> ATP + thiamine(1+) | intracellular | 2.7.1.89 | - | -
MNXR57101_i | H(+) + AMP + Thiamine diphosphate <=> ATP + thiamine(1+) | intracellular | 2.7.6.2 | - | -
MNXR5047_i | H2O + thiamine(1+) monophosphate(2-) <=> thiamine(1+) + phosphate | intracellular | 3.1.3.2 | MetaCyc_GHZZ_816_MONOMER | -
MNXR22800_i | 2 a biotinylated [BCCP monomer] <=> a biotinylated [BCCP dimer] | intracellular | - | - | -
MNXR63875_i | a biotinylated [BCCP dimer] + malonyl-CoA <=> a carboxylated-biotinylated [BCCP dimer] + acetyl-CoA(4-) | intracellular | 6.4.1.2 | MetaCyc_GHZZ_128_MONOMER or MetaCyc_GHZZ_926_MONOMER | -
MNXR61851_i | CoA + acetoacetyl-CoA <=> 2 acetyl-CoA(4-) | intracellular | 2.3.1.9 | - | -
MNXR64196_i | H2O + (S)-2,3,4,5-tetrahydrodipicolinate(2-) + succinyl-CoA <=> CoA + L-2-succinylamino-6-oxoheptanedioate(3-) | intracellular | 2.3.1.117 | MetaCyc_GHZZ_81_MONOMER | -
MNXR23192_i | H(+) + HSO(3)(-) <=> HSO(3)(-) | intracellular | - | - | -
MNXR21811_i | 3 H2O + [DsrC] persulfide <=> HSO(3)(-) + a DsrC protein with an intramolecular disulfide bond | intracellular | 1.8.99.1 | - | -
R07465 | 2-iminoacetate + C15815 + L-tyrosine zwitterion <=> 4-methyl-5-(2-phosphonatooxyethyl)thiazole(2-) | intracellular | - | COSY_0759 | -
R07464 | 4-methyl-5-(2-phosphonatooxyethyl)thiazole(2-) <=> C15815 + 1-deoxy-D-xylulose 5-phosphate(2-) + L-tyrosine zwitterion | intracellular | - | COSY_0759 | -
MNXR444_i | H2O + cis-aconitate(3-) <=> D-threo-isocitrate(3-) | intracellular | 4.2.1.3 | MetaCyc_GHZZ_886_MONOMER | -
RXN-14047 | citrate <=> D-threo-isocitrate(3-) | intracellular | - | MetaCyc_GHZZ_886_MONOMER | -
S-(2-Hydroxyacyl)glutathione hydrolase | H2O + S-(2-hydroxyacyl)glutathione <=> glutathione + 2-hydroxy carboxylate | intracellular | 3.1.2.6 | MetaCyc_GHZZ_752_MONOMER | -
MNXR20655_i | 2 glutathione + an oxidized glutaredoxin <=> glutathione disulfide(2-) + a reduced glutaredoxin | intracellular | 1.8.4.- | - | -
MNXR24028_i | H2O + arsenite(1-) + an oxidized glutaredoxin <=> a reduced glutaredoxin + arsenate(2-) | intracellular | 1.20.4.1 | MetaCyc_GHZZ_304_MONOMER or MetaCyc_GHZZ_665_MONOMER | -
MNXR63596_i | thioredoxin + a protein-L-methionine-(S)-S-oxide <=> thioredoxin disulfide + H2O + L-methionine zwitterion | intracellular | 1.8.4.11 | MetaCyc_GHZZ_586_MONOMER | -
MNXR61744_i | H2O + a protein with N-terminal methionine <=> L-methionine zwitterion + a peptide | intracellular | 3.4.11.18 | MetaCyc_GHZZ_368_MONOMER | -
MNXR61474_i | thioredoxin + a protein-L-methionine-(R)-S-oxide <=> thioredoxin disulfide + H2O + L-methionine zwitterion | intracellular | 1.8.4.12 | MetaCyc_GHZZ_586_MONOMER | -
2'-Deoxyribonucleoside diphosphate:oxidized-thioredoxin 2'-oxidoreductase | thioredoxin + ribonucleoside diphosphate <=> thioredoxin disulfide + H2O + 2'-deoxyribonucleoside diphosphate | intracellular | 1.17.4.1 | MetaCyc_GHZZ_478_MONOMER or MetaCyc_GHZZ_479_MONOMER | -
MNXR64198_i | thioredoxin <=> thioredoxin disulfide + 2 e(-) | intracellular | - | - | -
MNXR63926_i | thioredoxin + alkyl hydroperoxide <=> thioredoxin disulfide + H2O + a primary alcohol | intracellular | 1.11.1.15 | MetaCyc_GHZZ_102_MONOMER | -
phosphate-monoester phosphohydrolase | a primary alcohol + phosphate <=> phosphate monoester (0) + H2O | intracellular | 3.1.3.1, 3.1.3.2 | MetaCyc_GHZZ_816_MONOMER | -
MNXR61450_i | [protein]-disulfide + H2O + a primary alcohol <=> alkyl hydroperoxide + 2 peptidyl-cysteine | intracellular | 1.11.1.15 | MetaCyc_GHZZ_102_MONOMER | -
MNXR61739_i | H2O + a peptide <=> an L-amino acid + a peptide | intracellular | 3.4.11.1, 3.4.11.14, 3.4.11.16, 3.4.11.9, 3.4.16.5, 3.4.17.1, 3.4.17.18, 3.4.17.19 | MetaCyc_GHZZ_119_MONOMER or MetaCyc_GHZZ_207_MONOMER | -
MNXR61809_i | H2O + a O-sialoglycoprotein <=> a peptide | intracellular | 3.4.24.57 | MetaCyc_GHZZ_607_MONOMER or MetaCyc_GHZZ_877_MONOMER | -
MNXR61786_i | H2O + a peptide with a leader sequence <=> a leader sequence + a peptide | intracellular | 3.4.21.89 | MetaCyc_GHZZ_573_MONOMER | -
MNXR61742_i | protein polypeptide chain <=> a peptide | intracellular | 3.4.11.15, 3.4.11.20, 3.4.11.21, 3.4.11.3, 3.4.11.6, 3.4.18.1, 3.4.21.-, 3.4.21.1, 3.4.21.10, 3.4.21.100, 3.4.21.102, 3.4.21.103, 3.4.21.106, 3.4.21.107, 3.4.21.108, 3.4.21.109, 3.4.21.112, 3.4.21.117, 3.4.21.118, 3.4.21.12, 3.4.21.19, 3.4.21.2, 3.4.21.20, 3.4.21.25, 3.4.21.26, 3.4.21.3, 3.4.21.34, 3.4.21.35, 3.4.21.36, 3.4.21.37, 3.4.21.39, 3.4.21.4, 3.4.21.48, 3.4.21.49, 3.4.21.50, 3.4.21.53, 3.4.21.57, 3.4.21.59, 3.4.21.61, 3.4.21.62, 3.4.21.63, 3.4.21.64, 3.4.21.65, 3.4.21.66, 3.4.21.67, 3.4.21.70, 3.4.21.71, 3.4.21.76, 3.4.21.78, 3.4.21.79, 3.4.21.80, 3.4.21.81, 3.4.21.82, 3.4.21.90, 3.4.21.91, 3.4.21.92, 3.4.21.93, 3.4.21.94, 3.4.21.96, 3.4.21.97, 3.4.21.99, 3.4.22.1, 3.4.22.10, 3.4.22.15, 3.4.22.16, 3.4.22.2, 3.4.22.25, 3.4.22.27, 3.4.22.3, 3.4.22.30, 3.4.22.31, 3.4.22.32, 3.4.22.33, 3.4.22.34, 3.4.22.35, 3.4.22.37, 3.4.22.38, 3.4.22.39, 3.4.22.41, 3.4.22.42, 3.4.22.43, 3.4.22.44, 3.4.22.46, 3.4.22.47, 3.4.22.48, 3.4.22.50, 3.4.22.51, 3.4.22.52, 3.4.22.6, 3.4.22.67, 3.4.22.7, 3.4.22.8, 3.4.23.1, 3.4.23.12, 3.4.23.16, 3.4.23.18, 3.4.23.19, 3.4.23.2, 3.4.23.20, 3.4.23.21, 3.4.23.22, 3.4.23.23, 3.4.23.24, 3.4.23.25, 3.4.23.26, 3.4.23.28, 3.4.23.29, 3.4.23.3, 3.4.23.30, 3.4.23.31, 3.4.23.32, 3.4.23.34, 3.4.23.40, 3.4.23.41, 3.4.23.42, 3.4.23.44, 3.4.23.47, 3.4.23.49, 3.4.23.5, 3.4.24.1, 3.4.24.11, 3.4.24.12, 3.4.24.15, 3.4.24.17, 3.4.24.18, 3.4.24.20, 3.4.24.21, 3.4.24.22, 3.4.24.23, 3.4.24.24, 3.4.24.25, 3.4.24.26, 3.4.24.27, 3.4.24.28, 3.4.24.29, 3.4.24.30, 3.4.24.31, 3.4.24.33, 3.4.24.34, 3.4.24.35, 3.4.24.36, 3.4.24.37, 3.4.24.38, 3.4.24.39, 3.4.24.40, 3.4.24.41, 3.4.24.42, 3.4.24.43, 3.4.24.44, 3.4.24.45, 3.4.24.46, 3.4.24.47, 3.4.24.48, 3.4.24.49, 3.4.24.50, 3.4.24.51, 3.4.24.52, 3.4.24.53, 3.4.24.54, 3.4.24.6, 3.4.24.60, 3.4.24.61, 3.4.24.62, 3.4.24.63, 3.4.24.65, 3.4.24.66, 3.4.24.67, 3.4.24.69, 3.4.24.72, 3.4.24.73, 3.4.24.74, 3.4.24.78, 3.4.24.81, 3.4.24.83, 3.4.24.85, 3.4.25.1, 5.3.4.1 | MetaCyc_GHZZ_205_MONOMER or MetaCyc_GHZZ_203_MONOMER | -
MNXR61783_i | oligopeptide <=> a peptide | intracellular | 3.4.21.83, 3.4.24.16, 3.4.24.70 | MetaCyc_GHZZ_522_MONOMER | -
MNXR61478_i | H2O + oxaloacetate + propanoyl-CoA <=> H(+) + CoA + (2S,3S)-2-methylcitrate(3-) | intracellular | 2.3.3.5 | MetaCyc_GHZZ_962_MONOMER | -
3-isopropylmalate dehydratase | (2S)-2-isopropylmalate(2-) <=> (2R,3S)-3-isopropylmalate(2-) | intracellular | 4.2.1.33 | COSY_0350 or COSY_0349 or MetaCyc_GHZZ_348_MONOMER or MetaCyc_GHZZ_349_MONOMER | -
Adenosine 3',5'-bisphosphate 3'-phosphohydrolase | H2O + adenosine 3',5'-bisphosphate <=> AMP + phosphate | intracellular | 3.1.3.7 | MetaCyc_GHZZ_111_MONOMER | -
MNXR20180_i | crotonoyl-CoA(4-) + a reduced electron-transfer flavoprotein <=> an oxidized electron-transfer flavoprotein + butanoyl-CoA | intracellular | 1.3.8.1 | - | -
MNXR61623_i | acetoacetate + butanoyl-CoA <=> butyrate + acetoacetyl-CoA | intracellular | 2.8.3.9 | - | -
MNXR2316_i | (6R)-5,10-methenyltetrahydrofolate + ADP + phosphate <=> (6S)-5-formyltetrahydrofolate(2-) + ATP | intracellular | 6.3.3.2 | MetaCyc_GHZZ_870_MONOMER | -
MNXR55552_i | H(+) + guanosine 3',5'-bis(diphosphate) + AMP <=> ATP + GDP(2-) | intracellular | 2.7.6.5 | MetaCyc_GHZZ_470_MONOMER | -
MNXR63988_i | H2O + dGDP + an oxidized NrdH glutaredoxin-like protein <=> GDP(2-) + a reduced NrdH glutaredoxin-like protein | intracellular | 1.17.4.- | - | -
MNXR63987_i | H2O + dADP + an oxidized NrdH glutaredoxin-like protein <=> ADP + a reduced NrdH glutaredoxin-like protein | intracellular | 1.17.4.- | - | -
MNXR62119_i | CDP + an oxidized NrdH glutaredoxin-like protein <=> H2O + dCDP + a reduced NrdH glutaredoxin-like protein | intracellular | 1.17.4.- | - | -
MNXR63986_i | UDP + a reduced NrdH glutaredoxin-like protein <=> H2O + dUDP + an oxidized NrdH glutaredoxin-like protein | intracellular | 1.17.4.- | - | -
MNXR62226_i | glycolaldehyde + 2-amino-6-(hydroxymethyl)-7,8-dihydropteridin-4-ol <=> 7,8-dihydromonapterin | intracellular | 4.1.2.25 | MetaCyc_GHZZ_856_MONOMER | -
MNXR63871_i | ADP + single-stranded DNA + phosphate <=> a supercoiled duplex DNA + ATP | intracellular | - | MetaCyc_GHZZ_87_MONOMER or MetaCyc_GHZZ_337_MONOMER or MetaCyc_GHZZ_611_MONOMER or MetaCyc_GHZZ_834_MONOMER | -
MNXR24324_i | AMP + RNase II substrate with no poly-A tail <=> RNase II poly-A substrate mRNA | intracellular | 3.1.13.1 | MetaCyc_GHZZ_482_MONOMER or MetaCyc_GHZZ_827_MONOMER | -
MNXR24138_i | a DNA containing a apyrimidinic site <=> a damaged DNA pyrimidine | intracellular | 4.2.99.18 | MetaCyc_GHZZ_846_MONOMER | -
MNXR19655_i | DNA combined with exogenous DNA to form a recombinational junction <=> resolution of recombinational junction formation of two intact strands | intracellular | 3.1.22.4 | MetaCyc_GHZZ_673_MONOMER | -
MNXR20028_i | a 3'-terminal unsaturated sugar + a 5'-phosphopolynucleotide <=> a DNA containing abasic site | intracellular | 4.2.99.18 | MetaCyc_GHZZ_846_MONOMER | -
MNXR9339_i | H2O + adenosylcobalamin 5'-phosphate <=> adenosylcobalamin + phosphate | intracellular | 3.1.3.73 | MetaCyc_GHZZ_840_MONOMER | -
MNXR61980_i | CoA + O-succinyl-L-homoserinate(1-) <=> L-homoserine zwitterion + succinyl-CoA | intracellular | 2.3.1.46 | MetaCyc_GHZZ_17_MONOMER | -
MNXR64187_i | ADP + phosphate + succinyl-CoA <=> CoA + succinate(2-) + ATP | intracellular | 6.2.1.5 | MetaCyc_GHZZ_150_MONOMER or MetaCyc_GHZZ_151_MONOMER | -
MNXR62606_i | H2O + Asn-tRNA(Asn) <=> 2 H(+) + L-asparagine zwitterion + tRNA(Asn) | intracellular | 3.1.1.29 | MetaCyc_GHZZ_967_MONOMER | -
MNXR61873_i | H2O + N-substituted aminoacyl-tRNA <=> an N-substituted amino acid + polynucleotide | intracellular | 3.1.1.29 | MetaCyc_GHZZ_967_MONOMER | -
RXN-14026 | CMP + H2O <=> cytidine + phosphate | intracellular | - | MetaCyc_GHZZ_614_MONOMER | -
MNXR5507_i | H2O + cytidine <=> aldehydo-D-ribose + cytosine | intracellular | 3.2.2.- | - | -
MNXR6175_i | H2O + uridine <=> uracil + aldehydo-D-ribose | intracellular | 3.2.2.3 | - | -
MNXR24255_i | beta-D-ribose <=> aldehydo-D-ribose | intracellular | - | - | -
MNXR24137_i | uracil + an AP(apurinic or apyrimidinic) site created by glycosylic bond cleavage <=> a DNA with uracil | intracellular | 3.2.2.27 | MetaCyc_GHZZ_633_MONOMER | -
MNXR61838_i | ATP + double-stranded DNA <=> a negatively supercoiled DNA + ADP + phosphate | intracellular | 5.99.1.3 | MetaCyc_GHZZ_288_MONOMER or MetaCyc_GHZZ_3_MONOMER | -
MNXR20040_i | a negatively supercoiled DNA <=> a relaxed DNA | intracellular | 5.99.1.2 | MetaCyc_GHZZ_284_MONOMER or MetaCyc_GHZZ_517_MONOMER or MetaCyc_GHZZ_936_MONOMER | -
MNXR24139_i | an AP(apurinic or apyrimidinic) site created by glycosylic bond cleavage <=> a damaged DNA (purine or pyrimidine) | intracellular | 3.2.2.23 | MetaCyc_GHZZ_313_MONOMER | -
MNXR63856_i | sn-glycerol 1-phosphate(2-) + a diacylglycerol prolipoprotein <=> a prolipoprotein + sn-glycerol 3-phosphate(2-) | intracellular | - | MetaCyc_GHZZ_568_MONOMER | -
MNXR61799_i | a prolipoprotein + H2O <=> a cleaved lipoprotein signal peptide + lipoprotein | intracellular | 3.4.23.36 | MetaCyc_GHZZ_598_MONOMER | -
RXN-13805 | hexadecanedioyl-CoA: C37H60N7O19P3S + sn-glycerol 3-phosphate(2-) <=> CoA + 1-C16:0-DCA-2-LPA: C19H35O9P | intracellular | - | MetaCyc_GHZZ_446_MONOMER | -
MNXR37391_i | ditrans,octacis-undecaprenyl phosphate + UDP-N-acetylmuramoyl-L-alanyl-γ-D-glutamyl-L-lysyl-D-alanine <=> N-acetylmuramoyl-L-alanyl-γ-D-glutamyl-L-lysyl- D-alanyl-diphosphoundecaprenol + UMP(2-) | intracellular | 2.7.8.13 | MetaCyc_GHZZ_291_MONOMER | -
MNXR62354_i | H(+) + N-acetylmuramoyl-L-alanyl-D-glutamyl-L-lysyl-D-alanine-diphosphoundecaprenyl-N-acetylglucosamine + UDP <=> N-acetylmuramoyl-L-alanyl-γ-D-glutamyl-L-lysyl- D-alanyl-diphosphoundecaprenol + UDP-N-acetyl-alpha-D-glucosamine(2-) | intracellular | 2.4.1.227 | MetaCyc_GHZZ_459_MONOMER | -
MNXR62270_i | H(+) + N-acetylglucosamine--N-acetylmuramyl-(pentapeptide) pyrophosphoryl-decaprenol + UDP <=> N-acetylmuramoyl-pentapeptide-diphospho-decaprenol + UDP-N-acetyl-alpha-D-glucosamine(2-) | intracellular | 2.4.1.227 | MetaCyc_GHZZ_459_MONOMER | -
MNXR62269_i | UDP-N-acetylmuramoyl-L-alanyl-D-glutamyl-6-carboxy-L-lysyl-D-alanyl-D-alanine + trans,octacis-decaprenyl phosphate <=> N-acetylmuramoyl-pentapeptide-diphospho-decaprenol + UMP(2-) | intracellular | 2.7.8.- | MetaCyc_GHZZ_291_MONOMER | -
RXN-14025 | UMP(2-) + H2O <=> uridine + phosphate | intracellular | - | MetaCyc_GHZZ_614_MONOMER | -
MNXR36198_i | UDP-N-acetylmuramoyl-L-alanyl-gamma-D-glutamyl-L-lysyl-D-alanyl-D-alanine(3-) + ditrans,octacis-undecaprenyl phosphate <=> undecaprenyldiphosphonato-N-acetylmuramoyl-L-alanyl-D-gamma-glutamyl-L-lysyl-D-alanyl-D-alanine + UMP(2-) | intracellular | 2.7.8.13 | MetaCyc_GHZZ_291_MONOMER | -
MNXR62102_i | ATP + cob(I)yrinate a,c-diamide <=> adenosylcob(III)yrinate a,c-diamide + triphosphate(4-) | intracellular | 2.5.1.17 | MetaCyc_GHZZ_582_MONOMER | -
MNXR49336_i | peptidylproline (ω = 180) <=> peptidylproline (ω = 0) | intracellular | 5.2.1.8 | MetaCyc_GHZZ_20_MONOMER or MetaCyc_GHZZ_95_MONOMER or MetaCyc_GHZZ_600_MONOMER or MetaCyc_GHZZ_825_MONOMER or MetaCyc_GHZZ_925_MONOMER | -
MNXR22557_i | pyruvate + hydroxylamine <=> H2O + pyruvate oxime | intracellular | - | - | -
MNXR56429_i | H(+) + serine zwitterion + phosphate <=> H(+) + O-phosphonatooxyserine(2-) + H2O | intracellular | 3.1.3.3 | MetaCyc_GHZZ_257_MONOMER | -
MNXR37313_i | beta-D-glucose 1-phosphate(2-) <=> alpha-D-glucose 1-phosphate(2-) | intracellular | - | - | -
MNXR20037_i | a cis-Δ3-decenoyl-[acp] <=> a trans-Δ2-decenoyl-[acp] | intracellular | 5.3.3.14 | - | -
MNXR37344_i | H2O + myo-inositol monophosphate <=> myo-inositol + phosphate | intracellular | 3.1.3.25 | MetaCyc_GHZZ_451_MONOMER | -
MNXR63326_i | H2O + 1D-myo-inositol (2) monophosphate <=> myo-inositol + phosphate | intracellular | - | - | -
MNXR58022_i | H2O + 1D-myo-inositol 6-phosphate(2-) <=> myo-inositol + phosphate | intracellular | 3.1.3.25 | - | -
MNXR62244_i | myo-inositol + phosphate <=> 1D-myo-inositol (5)-monophosphate + H2O | intracellular | 3.1.3.25 | - | -
MNXR63873_i | single-stranded DNA <=> a short RNA Segment | intracellular | 2.7.7.- | MetaCyc_GHZZ_281_MONOMER | -
D-arabinose-5-phosphate aldose-ketose-isomerase | D-arabinose 5-phosphate <=> D-ribulose 5-phosphate(2-) | intracellular | 5.3.1.13 | MetaCyc_GHZZ_163_MONOMER | -
MNXR26369_i | H(+) + UDP-N-acetylmuramoyl-L-alanyl-gamma-D-glutamyl-L-lysyl-D-alanyl-D-alanine(3-) + ADP + phosphate <=> ATP + D-alanyl-D-alanine + UDP-N-acetylmuramoyl-L-alanyl-D-gamma-glutamyl-L-lysine(3-) | intracellular | 6.3.2.10 | MetaCyc_GHZZ_160_MONOMER | -
MNXR21182_i | 4 H2O + 2 a peptidoglycan dimer (mycobacteria) <=> H(+) + a peptidoglycan with D,D cross-links (mycobacteria) + 4 D-alanine zwitterion + ω, mono-trans,octa-cis-decaprenyl diphosphate | intracellular | - | - | -
MNXR21372_i | H(+) + ω, mono-trans,octa-cis-decaprenyl diphosphate + a peptidoglycan dimer (mycobacteria) <=> 2 N-acetylglucosamine--N-acetylmuramyl-(pentapeptide) pyrophosphoryl-decaprenol | intracellular | 2.4.1.- | - | -
MNXR21181_i | 4 H2O + 2 a peptidoglycan dimer (mycobacteria) <=> H(+) + a peptidoglycan with L,D cross-links (mycobacteria) + 4 D-alanine zwitterion + ω, mono-trans,octa-cis-decaprenyl diphosphate | intracellular | - | - | -
MNXR62278_i | H(+) + a peptidoglycan with D,D cross-link (S. aureus) + 4 D-alanine zwitterion + Undecaprenyl diphosphate <=> 2 a peptidoglycan dimer (S. aureus) + 3 H2O | intracellular | 3.4.16.4 | MetaCyc_GHZZ_432_MONOMER | -
MNXR19851_i | D-alanine zwitterion + a N-acetylglucosamine--N-acetylmuramyl-(tetrapeptide) pyrophosphoryl-undecaprenol <=> a lipid II + H2O | intracellular | 3.4.16.4 | MetaCyc_GHZZ_432_MONOMER | -
MNXR62358_i | H(+) + a peptidoglycan with D,D cross-link (E. faecium) + 4 D-alanine zwitterion + Undecaprenyl diphosphate <=> 2 a peptidoglycan dimer (E. faeciums) + 3 H2O | intracellular | 3.4.16.4 | MetaCyc_GHZZ_432_MONOMER | -
MNXR62348_i | a peptidoglycan dimer (meso-diaminopimelate containing) + 2 H2O <=> a peptidoglycan with D,D cross-links (meso-diaminopimelate containing) + 2 D-alanine zwitterion + Undecaprenyl diphosphate | intracellular | 3.4.16.4 | MetaCyc_GHZZ_432_MONOMER | -
MNXR63920_i | H(+) + a peptidoglycan dimer (meso-diaminopimelate containing) + Undecaprenyl diphosphate <=> 2 N-acetylmuramoyl-L-alanyl-D-glutamyl-meso-2,6-diaminopimelyl-D-alanyl-D-alanine-diphosphoundecaprenyl-N-acetylglucosamine | intracellular | 2.4.1.129 | MetaCyc_GHZZ_722_MONOMER | -
MNXR61525_i | undecaprenyldiphosphonato-N-acetyl-(N-acetylglucosaminyl)muramoyl-L-alanyl-gamma-D-glutamyl-L-lysyl-D-alanyl-D-alanine + peptidoglycan <=> peptidoglycan + Undecaprenyl diphosphate | intracellular | 2.4.1.129 | - | -
MNXR62026_i | (6S)-5,6,7,8-tetrahydrofolate + N-formylmethionyl-tRNA(fMet) <=> 10-formyltetrahydrofolate(2-) + L-methionyl-tRNA(fMet) | intracellular | 2.1.2.9 | MetaCyc_GHZZ_714_MONOMER | -
BIOMASS_REACTION | glycine + L-tyrosine zwitterion + L-aspartate(1-) + L-lysinium(1+) + L-threonine zwitterion + L-isoleucine zwitterion + L-leucine zwitterion + L-valine zwitterion + L-argininium(1+) + L-asparagine zwitterion + glutamate(1-) + L-glutamine zwitterion + L-proline + L-histidine zwitterion + L-alanine zwitterion + L-serine + L-cysteine zwitterion + L-methionine zwitterion + L-phenylalanine + L-tryptophan zwitterion + AMP + GMP(3-) + CMP + UMP(2-) + dAMP + dGMP(2-) + dCMP(2-) + dTMP + glycogen + ATP => ADP + phosphate + biomass | biomass | - | - | -
MNXR20651_i | ATP + long chain polyphosphate <=> long chain polyphosphate + ADP | intracellular | 2.7.4.1 | MetaCyc_GHZZ_858_MONOMER | -
MNXR22348_i | NADH(2-) + H2O <=> (6S)-6beta-hydroxy-1,4,5,6-tetrahydronicotinamide adenine dinucleotide | intracellular | - | - | -
MNXR22349_i | NADH(2-) + H2O <=> (6R)-6beta-hydroxy-1,4,5,6-tetrahydronicotinamide adenine dinucleotide | intracellular | - | - | -